# Sulfur cycle - Meleagris gallopavo (turkey)
KEGG pathway mgp01320
Organism: Meleagris gallopavo (turkey) (Eukaryotes > Animals > Birds > Galliformes)
Projected from a reference pathway through KEGG orthologs, so not all of it need apply to this organism.
Class: Pathway map

Reactions:
  Sulfate => Adenylyl sulfate. ATP + Sulfate <=> Diphosphate + Adenylyl sulfate (R00529, EC 2.7.7.4). Catalysed by 3'-phosphoadenosine 5'-phosphosulfate synthase: PAPSS2 (100540947), PAPSS1 (100543301).
  Adenylyl sulfate => 3'-Phosphoadenylyl sulfate. ATP + Adenylyl sulfate <=> ADP + 3'-Phosphoadenylyl sulfate (R00509, EC 2.7.1.25). Catalysed by 3'-phosphoadenosine 5'-phosphosulfate synthase: PAPSS2, PAPSS1.
